One subsystem of Gut microbiome atlas model msp_0089, a genome-scale metabolic model of Alistipes finegoldii (metagenomic species pangenome msp_0089): 14 reactions.
The model file names no subsystems; reactions are grouped by the subsystem or pathway that their identifiers have in BiGG, VMH, KEGG or MetaCyc, so a group may be only a fragment of its pathway.

1. 1-(5-Phospho-D-ribosyl)-ATP:pyrophosphate phosphoribosyl-transferase, EC 2.4.2.17
   ATP + PRPP → PPi + Phosphoribosyl-ATP  (cytosol)

2. Phosphoribosyl-ATP pyrophosphohydrolase, EC 3.6.1.31
   H2O + Phosphoribosyl-ATP → PPi + Phosphoribosyl-AMP  (cytosol)

3. 1-(5-phospho-D-ribosyl)-AMP 1,6-hydrolase, EC 3.5.4.19
   H2O + Phosphoribosyl-AMP ⇌ phosphoribosylformiminoaicar-phosphate  (cytosol)

4. N-(5'-Phospho-D-ribosylformimino)-5-amino-1-, EC 5.3.1.16
   phosphoribosylformiminoaicar-phosphate ⇌ phosphoribulosylformimino-AICAR-phosphate  (cytosol)

5. Imidazole-glycerol-3-phosphate synthase, EC 2.4.2.-, 4.1.3.-, 4.3.2.10
   L-Glutamine + phosphoribulosylformimino-AICAR-phosphate → L-Glutamate + H+ + D-erythro-imidazol-glycerol-phosphate + AICAR  (cytosol)

6. 5-Formiminotetrahydrofolate:L-glutamate N-formiminotransferase, EC 2.1.2.5
   L-Glutamate + 5-Formiminotetrahydrofolate ⇌ Tetrahydrofolate + N-Formimino-L-glutamate  (cytosol)

7. 5-Amino-2-oxopentanoate:2-oxoglutarate aminotransferase, EC 2.6.1.9
   2-Oxoglutarate + L-histidinol-phosphate ⇌ L-Glutamate + imidazole acetol-phosphate  (cytosol)

8. D-erythro-1-(Imidazol-4-yl)glycerol 3-phosphate hydro-lyase, EC 4.2.1.19
   D-erythro-imidazol-glycerol-phosphate → H2O + imidazole acetol-phosphate  (cytosol)

9. Nalpha-(beta-alanyl)-L-histidine hydrolase, EC 3.4.13.3, 3.4.13.20
   H2O + Carnosine ⇌ beta-Alanine + L-Histidine  (cytosol)

10. L-Histidine ammonia-lyase, EC 4.3.1.3
   L-Histidine ⇌ NH3 + Urocanate  (cytosol)

11. 4-imidazolone-5-propanoate amidohydrolase, EC 3.5.2.7
   H2O + 4-Imidazolone-5-propanoate → N-Formimino-L-glutamate  (cytosol)

12. 4,5-Dihydro-4-oxo-5-imidazolepropanoate hydro-lyase, EC 4.2.1.49
   4-Imidazolone-5-propanoate → H2O + Urocanate  (cytosol)

13. L-Histidinol-phosphate phosphohydrolase, EC 3.1.3.15
   H2O + L-histidinol-phosphate → Phosphate + H+ + L-Histidinol  (cytosol)

14. Imidazole acetaldehyde:NAD+ oxidoreductase, EC 1.2.1.3
   H2O + NAD + Imidazole acetaldehyde → NADH + 2 H+ + 4-Imidazoleacetate  (cytosol)

Subsystem: Histidine metabolism